Nicotinate and nicotinamide metabolism in Pseudomonas fluorescens
Subsystem of Pseudomonas_fluorescens_SBW25_SEED_model (auz107/DS_Lab), a genome-scale metabolic model of Pseudomonas fluorescens. It holds 13 reactions and 16 genes.
The model file names no subsystems; reactions are grouped by the subsystem or pathway that their identifiers have in BiGG, VMH, KEGG or MetaCyc, so a group may be only a fragment of its pathway.

1. L-aspartate oxidase (rxn00338_c0), EC 1.4.3.16
   L-Aspartate + O2 -> Iminoaspartate + H2O2 + H+  (cytosol_0)
   Genes: kb|g.392.peg.502 or kb|g.392.peg.767

2. quinolinate synthase (rxn02988_c0), EC 2.5.1.72
   Iminoaspartate + Glycerone-phosphate -> Quinolinate + 2 H2O + H+ + Phosphate  (cytosol_0)
   Genes: kb|g.392.peg.4018

3. Nicotinate-nucleotide:pyrophosphate phosphoribosyltransferase (rxn02402_c0), EC 2.4.2.19
   Quinolinate + PRPP + 2 H+ -> Nicotinate ribonucleotide + PPi + CO2  (cytosol_0)
   Genes: kb|g.392.peg.48

4. ATP:nicotinamide-nucleotide adenylyltransferase (rxn02155_c0), EC 2.7.7.1
   Nicotinate ribonucleotide + ATP <-> Deamido-NAD + PPi  (cytosol_0)
   Genes: kb|g.392.peg.5931

5. Deamino-NAD+:ammonia ligase (AMP-forming) (rxn00138_c0), EC 6.3.1.5
   NH3 + Deamido-NAD + ATP -> NAD + AMP + PPi  (cytosol_0)
   Genes: kb|g.392.peg.1855 or kb|g.392.peg.6213

6. Nicotinate D-ribonucleotide phosphohydrolase (rxn02400_c0), EC 3.1.3.5
   Nicotinate ribonucleotide + H2O -> H+ + Nicotinate D-ribonucleoside + Phosphate  (cytosol_0)
   Genes: kb|g.392.peg.1185

7. Nicotinate D-ribonucleoside:orthophosphate ribosyltransferase (rxn01647_c0), EC 2.4.2.1
   Nicotinate D-ribonucleoside + Phosphate <-> Niacin + Ribose 1-phosphate  (cytosol_0)
   Genes: kb|g.392.peg.5455

8. Nicotinate D-ribonucleotide:pyrophosphate phosphoribosyltransferase (rxn01265_c0), EC 2.4.2.11
   Nicotinate ribonucleotide + PPi <-> PRPP + Niacin + H+  (cytosol_0)
   Genes: kb|g.392.peg.1721 or kb|g.392.peg.6182

9. N-Ribosylnicotinamide:orthophosphate ribosyltransferase (rxn01646_c0), EC 2.4.2.1
   N-Ribosylnicotinamide + Phosphate <-> Nicotinamide + Ribose 1-phosphate  (cytosol_0)
   Genes: kb|g.392.peg.5455

10. NADPH:NAD+ oxidoreductase (B-specific) (rxn00083_c0), EC 1.6.1.2
   NAD + NADPH <-> NADH + NADP  (cytosol_0)
   Genes: kb|g.392.peg.2584 or kb|g.392.peg.2955 or kb|g.392.peg.3

11. ATP:NAD+ 2'-phosphotransferase (rxn00077_c0), EC 2.7.1.23
   NAD + ATP <-> NADP + ADP  (cytosol_0)
   Genes: kb|g.392.peg.2401

12. Nicotinamide ribonucleotide phosphohydrolase (rxn01670_c0), EC 3.1.3.5
   H2O + Nicotinamide ribonucleotide -> N-Ribosylnicotinamide + H+ + Phosphate  (cytosol_0)
   Genes: kb|g.392.peg.1185

13. ATP:N-ribosylnicotinamide 5'-phosphotransferase (rxn01671_c0), EC 2.7.1.22
   N-Ribosylnicotinamide + ATP <-> Nicotinamide ribonucleotide + ADP  (cytosol_0)
   Genes: kb|g.392.peg.2088